Cardiolipin Biosynthesis CL(18:4(6Z,9Z,12Z,15Z)/16:0/16:0/18:1(9Z)) (SMP0219065)

Organism: Homo sapiens
Category: Metabolic

Summary
Cardiolipin (CL) is an important component of the inner mitochondrial membrane where it constitutes about 20% of the total lipid composition. It is essential for the optimal function of numerous enzymes that are involved in mitochondrial energy metabolism (Wikipedia). Cardiolipin biosynthesis occurs mainly in the mitochondria, but there also exists an alternative synthesis route for CDP-diacylglycerol that takes place in the endoplasmic reticulum. This second route may supplement this pathway. All membrane-localized enzymes are coloured dark green in the image. First, dihydroxyacetone phosphate (or glycerone phosphate) from glycolysis is used by the cytosolic enzyme glycerol-3-phosphate dehydrogenase [NAD(+)] to synthesize sn-glycerol 3-phosphate. Second, the mitochondrial outer membrane enzyme glycerol-3-phosphate acyltransferase esterifies an acyl-group to the sn-1 position of sn-glycerol 3-phosphate to form 1-acyl-sn-glycerol 3-phosphate (lysophosphatidic acid or LPA). Third, the enzyme 1-acyl-sn-glycerol-3-phosphate acyltransferase converts LPA into phosphatidic acid (PA or 1,2-diacyl-sn-glycerol 3-phosphate) by esterifying an acyl-group to the sn-2 position of the glycerol backbone. PA is then transferred to the inner mitochondrial membrane to continue cardiolipin synthesis. Fourth, magnesium-dependent phosphatidate cytidylyltransferase catalyzes the conversion of PA into CDP-diacylglycerol. Fifth, CDP-diacylglycerol--glycerol-3-phosphate 3-phosphatidyltransferase synthesizes phosphatidylglycerophosphate (PGP). Sixth, phosphatidylglycerophosphatase and protein-tyrosine phosphatase dephosphorylates PGP to form phosphatidylglycerol (PG). Last, cardiolipin synthase catalyzes the synthesis of cardiolipin by transferring a phosphatidyl group from a second CDP-diacylglycerol to PG. It requires a divalent metal cation cofactor.

Proteins
Glycerol-3-phosphate dehydrogenase [NAD(+)], cytoplasmic (GPD1, P21695); 1-Acyl-sn-glycerol-3-phosphate acyltransferase epsilon (AGPAT5, Q9NUQ2); Phosphatidate cytidylyltransferase 2 (CDS2, O95674); CDP-diacylglycerol--glycerol-3-phosphate 3-phosphatidyltransferase, mitochondrial (PGS1, Q32NB8); Phosphatidylglycerophosphatase and protein-tyrosine phosphatase 1 (PTPMT1, Q8WUK0); Cardiolipin synthase (CRLS1, Q9UJA2); Glycerol-3-phosphate acyltransferase

Genes in the diagram
GPAM

Metabolites
CDP-DG(16:0/18:1(9Z)); Coenzyme A; Cytidine monophosphate; Cytidine triphosphate; Dihydroxyacetone phosphate; Glycerol 3-phosphate; Hydrogen Ion; LysoPA(18:4(6Z,9Z,12Z,15Z)/0:0); NAD; NADH; PA(18:4(6Z,9Z,12Z,15Z)/16:0); PG(16:0/16:0); Phosphate; Pyrophosphate; Stearidonoyl-CoA; Water

Reactions among these elements
1. Dihydroxyacetone phosphate + NADH => Glycerol 3-phosphate + NAD; catalyst: Glycerol-3-phosphate dehydrogenase [NAD(+)], cytoplasmic (GPD1)
2. Stearidonoyl-CoA + Glycerol 3-phosphate => Coenzyme A + LysoPA(18:4(6Z,9Z,12Z,15Z)/0:0); catalyst: Glycerol-3-phosphate acyltransferase (GPAM)

References
PMID 16678169, PMID 21173190, PMID 22409430, PMID 18238778, PMID 24549054, PMID 7772607, PMID 14702039, PMID 17974005